One subsystem of SRR9222442.asm1 (Gibbons-Lab/2021_microbiome_course_data), a genome-scale metabolic model of an organism or community that the file does not name: 3 reactions and 1 gene.
The model file names no subsystems; reactions are grouped by the subsystem or pathway that their identifiers have in BiGG, VMH, KEGG or MetaCyc, so a group may be only a fragment of its pathway.

1. ALDH_1
   H2O + (S)-Methylmalonate semialdehyde + NAD+ <-> 2 H+ + Methylmalonate + NADH  (cytosol)

2. GCDH
   Glutaryl-CoA mitochondria <-> Crotonoyl-CoA + CO2 + H+  (cytosol)

3. OGDE1
   2 Oxoadipate + Lipoamide + H+ -> S-Glutaryldihydrolipoamide + CO2  (cytosol)
   Genes: k141_811_90

Subsystem: Lysine degradation